# Arginine biosynthesis - Lactiplantibacillus plantarum ST-III
KEGG pathway lps00220
Organism: Lactiplantibacillus plantarum ST-III (Prokaryotes > Bacteria > Bacilli > Lactiplantibacillus)
Derived from the reference map by orthology, which does not show that the pathway is active here.
Class: Metabolism > Amino acid metabolism

[Ornithine biosynthesis, glutamate => ornithine (module M00028, complete in this genome)]
1. L-Glutamate => N-Acetyl-L-glutamate. Acetyl-CoA + L-Glutamate <=> CoA + N-Acetyl-L-glutamate (R00259, EC 2.3.1.1). Catalysed by glutamate N-acetyltransferase / amino-acid N-acetyltransferase: argJ (LPST_C0436).
2. N-Acetyl-L-glutamate => N-Acetyl-L-glutamate 5-phosphate. ATP + N-Acetyl-L-glutamate <=> ADP + N-Acetyl-L-glutamate 5-phosphate (R02649, EC 2.7.2.8). Catalysed by acetylglutamate kinase: argB (LPST_C0437).
3. N-Acetyl-L-glutamate 5-phosphate => N-Acetyl-L-glutamate 5-semialdehyde. N-Acetyl-L-glutamate 5-semialdehyde + Orthophosphate + NADP+ <=> N-Acetyl-L-glutamate 5-phosphate + NADPH + H+ (R03443, EC 1.2.1.38). Catalysed by N-acetyl-gamma-glutamyl-phosphate reductase: argC (LPST_C0435).
4. N-Acetyl-L-glutamate 5-semialdehyde => N-Acetylornithine. N-Acetylornithine + 2-Oxoglutarate <=> N-Acetyl-L-glutamate 5-semialdehyde + L-Glutamate (R02283, EC 2.6.1.11). Catalysed by acetylornithine/N-succinyldiaminopimelate aminotransferase: argD (LPST_C0438).
5. N-Acetylornithine <=> L-Ornithine. N-Acetylornithine + L-Glutamate <=> L-Ornithine + N-Acetyl-L-glutamate (R02282, EC 2.3.1.35). Catalysed by glutamate N-acetyltransferase / amino-acid N-acetyltransferase: argJ.

[Arginine biosynthesis, ornithine => arginine (module M00844, complete in this genome)]
1. Carbamoyl phosphate + L-Ornithine => L-Citrulline. Carbamoyl phosphate + L-Ornithine <=> Orthophosphate + L-Citrulline (R01398, EC 2.1.3.3). Catalysed by ornithine carbamoyltransferase: argF (LPST_C0439).
2. L-Citrulline + L-Aspartate => N-(L-Arginino)succinate. ATP + L-Citrulline + L-Aspartate <=> AMP + Diphosphate + N-(L-Arginino)succinate (R01954, EC 6.3.4.5). Catalysed by argininosuccinate synthase: argG (LPST_C0603).
3. N-(L-Arginino)succinate => L-Arginine + Fumarate. N-(L-Arginino)succinate <=> Fumarate + L-Arginine (R01086, EC 4.3.2.1). Catalysed by argininosuccinate lyase: argH (LPST_C0604).

[Ornithine-ammonia cycle (module M00978, partly present)]
1. Ammonia => L-Glutamine. ATP + L-Glutamate + Ammonia <=> ADP + Orthophosphate + L-Glutamine (R00253, EC 6.3.1.2). Catalysed by glutamine synthetase: glnA (LPST_C1250).
2. L-Glutamine => Carbamoyl phosphate. 2 ATP + L-Glutamine + HCO3- + H2O <=> 2 ADP + Orthophosphate + L-Glutamate + Carbamoyl phosphate (R00575, EC 6.3.5.5). Catalysed by carbamoyl-phosphate synthase large subunit: carB (LPST_C0433), LPST_C1427, carB (LPST_C2220); carbamoyl-phosphate synthase small subunit: carA (LPST_C0434), LPST_C1426, pyrAA (LPST_C2221).
3. Carbamoyl phosphate => L-Citrulline. Reaction R01398 (argF), as in step 1 of module M00844.
4. L-Citrulline => N-(L-Arginino)succinate. Reaction R01954 (argG), as in step 2 of module M00844.
5. N-(L-Arginino)succinate => L-Arginine. Reaction R01086 (argH), as in step 3 of module M00844.
6. L-Arginine => CO2 + Ammonia. Reaction R13308. No gene is listed for this step.

[Further reactions]
L-Glutamate <=> Ammonia. L-Glutamate + NADP+ + H2O <=> 2-Oxoglutarate + Ammonia + NADPH + H+ (R00248, EC 1.4.1.4). Catalysed by glutamate dehydrogenase (NADP+): gdh (LPST_C0940).
L-Glutamine => Ammonia. L-Glutamine + H2O <=> L-Glutamate + Ammonia (R00256, EC 3.5.1.2, 6.3.5.5). Catalysed by carbamoyl-phosphate synthase large subunit: carB, LPST_C1427; carbamoyl-phosphate synthase small subunit: carA, LPST_C1426, pyrAA; phosphoribosylformylglycinamidine synthase subunit PurQ / glutaminase: purQ (LPST_C2238).

[Modules complete in this genome]
Ornithine biosynthesis, glutamate => ornithine (M00028)
Arginine biosynthesis, ornithine => arginine (M00844)
